One subsystem of GCA_003315195.1 (dienerlab/2026_strain_course), a genome-scale metabolic model of an organism or community that the file does not name: 12 reactions and 1 gene.

1. methionine aminotransferase, EC 2.6.1.1, 2.6.1.57, 2.6.1.5, 2.6.1.27
   L-Tyrosine + 4-methylthio 2-oxobutyrate ⇌ L-Methionine + p-hydroxyphenylpyruvate  (cytosol)
   Genes: QNRV01000001_1_105

2. 2-keto-4-methylthiobutyrate transamination, EC 2.6.1.1, 2.6.1.57, 2.6.1.27
   L-Glutamate + 4-methylthio 2-oxobutyrate ⇌ 2-Oxoglutarate + L-Methionine  (cytosol)
   Genes: QNRV01000001_1_105

3. L-Aspartate:2-oxoglutarate aminotransferase, EC 2.6.1.1, 2.6.1.57, 2.6.1.27
   2-Oxoglutarate + L-Aspartate ⇌ L-Glutamate + Oxaloacetate  (cytosol)
   Genes: QNRV01000001_1_105

4. L-Tryptophan:2-oxoglutarate aminotransferase, EC 2.6.1.1, 2.6.1.57, 2.6.1.27
   2-Oxoglutarate + L-Tryptophan ⇌ L-Glutamate + Indolepyruvate  (cytosol)
   Genes: QNRV01000001_1_105

5. L-Phenylalanine:2-oxoglutarate aminotransferase, EC 2.6.1.1, 2.6.1.57, 2.6.1.27
   2-Oxoglutarate + L-Phenylalanine ⇌ L-Glutamate + Phenylpyruvate  (cytosol)
   Genes: QNRV01000001_1_105

6. L-Tyrosine:2-oxoglutarate aminotransferase, EC 2.6.1.1, 2.6.1.57, 2.6.1.27
   2-Oxoglutarate + L-Tyrosine ⇌ L-Glutamate + p-hydroxyphenylpyruvate  (cytosol)
   Genes: QNRV01000001_1_105

7. L-Cysteine:2-oxoglutarate aminotransferase, EC 2.6.1.1, 2.6.1.57, 2.6.1.27
   2-Oxoglutarate + L-Cysteine ⇌ L-Glutamate + Mercaptopyruvate  (cytosol)
   Genes: QNRV01000001_1_105

8. L-Cysteate:2-oxoglutarate aminotransferase, EC 2.6.1.1, 2.6.1.57, 2.6.1.27
   2-Oxoglutarate + L-Cysteate ⇌ L-Glutamate + 3-Sulfopyruvate  (cytosol)
   Genes: QNRV01000001_1_105

9. 3-Sulfino-L-alanine:2-oxoglutarate aminotransferase, EC 2.6.1.1, 2.6.1.57, 2.6.1.27
   2-Oxoglutarate + 3-Sulfinoalanine ⇌ L-Glutamate + 3-Sulfinopyruvate  (cytosol)
   Genes: QNRV01000001_1_105

10. 5-Hydroxy-L-tryptophan:2-oxoglutarate aminotransferase, EC 2.6.1.1, 2.6.1.57, 2.6.1.27
   2-Oxoglutarate + 5-Hydroxy-L-tryptophan ⇌ L-Glutamate + 5-Hydroxyindolepyruvate  (cytosol)
   Genes: QNRV01000001_1_105

11. L-erythro-4-Hydroxyglutamate:2-oxoglutarate aminotransferase, EC 2.6.1.1, 2.6.1.57, 2.6.1.27
   2-Oxoglutarate + (2S,4R)-2-amino-4-hydroxypentanedioate ⇌ L-Glutamate + (2R)-2-hydroxy-4-oxopentanedioate  (cytosol)
   Genes: QNRV01000001_1_105

12. L-arogenate:2-oxoglutarate aminotransferase, EC 2.6.1.1, 2.6.1.57, 2.6.1.27
   Oxaloacetate + Pretyrosine ⇌ L-Aspartate + Prephenate  (cytosol)
   Genes: QNRV01000001_1_105

Subsystem: L-tyrosine degradation V (Stickland reaction)